AGORA2 Bacillus thuringiensis serovar chinensis CT 43: Tetrahydrobiopterin metabolism
Organism: Bacillus thuringiensis serovar chinensis CT 43
4 reactions and 4 genes.

1. GTP Cyclohydrolase I, EC 3.5.4.16
   GTP + H2O → 7,8-dihydroneopterin 3-triphosphate(4-) + Formate + H+  (cytosol)
   Genes: 541229.3.1484_1.peg

2. Tetrahydrobiopterin-4A-Carbinolamine Dehydratase
   4a-hydroxytetrahydrobiopterin → 6,7-dihydrobiopterin + H2O  (cytosol)
   Genes: CT43_RS22030

3. 6, 7-Dihydropteridine Reductase, EC 1.5.1.34
   6,7-dihydrobiopterin + H+ + NADH → NAD+ + 5,6,7,8-tetrahydrobiopterin  (cytosol)
   Genes: CT43_RS16465 or CT43_RS15295

4. NADPH:6, 7-Dihydropteridine Oxidoreductase Ec:1.5.1.34
   6,7-dihydrobiopterin + H+ + NADPH → NADP+ + 5,6,7,8-tetrahydrobiopterin  (cytosol)
   Genes: CT43_RS15295 or CT43_RS16465

Genes: CT43_RS16465, CT43_RS15295, 541229.3.1484_1.peg, CT43_RS22030